ecModel_batch (Yeast-Species-GEMs, ec_yHMPu5000034710_Kluyveromyces_dobzhanskii_GEM): Inositol phosphate metabolism (part 1 of 2)
Organism: an organism that the file does not name
185 reactions and 18 genes.

1. myo-inositol-1-phosphate synthase (r_0758), EC 5.5.1.4
   D-glucose 6-phosphate → 1D-myo-inositol 1-phosphate  (cytoplasm)
   Genes: INO1 [A0A0A8L700_9SACH]

2. myo-inositol 1-phosphatase (r_0757), EC 3.1.3.25
   1D-myo-inositol 1-phosphate + H2O → myo-inositol + phosphate  (cytoplasm)
   Genes: INM1 [YHR046C]

3. phosphatidylinositol 4-kinase (1-16:0, 2-16:1), vacuolar membrane (r_2828), EC 2.7.1.67
   1-phosphatidyl-1D-myo-inositol (1-16:0, 2-16:1) + ATP → H+ + ADP + 1-phosphatidyl-1D-myo-inositol 4-phosphate (1-16:0, 2-16:1)  (vacuolar membrane)
   Genes: LSB6 [A0A0A8LCX4_9SACH]

4. phosphatidylinositol 4-kinase (1-16:1, 2-16:1), vacuolar membrane (r_2829), EC 2.7.1.67
   ATP + 1-phosphatidyl-1D-myo-inositol (1-16:1, 2-16:1) → H+ + ADP + 1-phosphatidyl-1D-myo-inositol 4-phosphate (1-16:1, 2-16:1)  (vacuolar membrane)
   Genes: LSB6 [A0A0A8LCX4_9SACH]

5. phosphatidylinositol 4-kinase (1-18:0, 2-16:1), vacuolar membrane (r_2830), EC 2.7.1.67
   ATP + 1-phosphatidyl-1D-myo-inositol (1-18:0, 2-16:1) → H+ + ADP + 1-phosphatidyl-1D-myo-inositol 4-phosphate (1-18:0, 2-16:1)  (vacuolar membrane)
   Genes: LSB6 [A0A0A8LCX4_9SACH]

6. phosphatidylinositol 4-kinase (1-18:1, 2-16:1), vacuolar membrane (r_2831), EC 2.7.1.67
   ATP + 1-phosphatidyl-1D-myo-inositol (1-18:1, 2-16:1) → H+ + ADP + 1-phosphatidyl-1D-myo-inositol 4-phosphate (1-18:1, 2-16:1)  (vacuolar membrane)
   Genes: LSB6 [A0A0A8LCX4_9SACH]

7. phosphatidylinositol 4-kinase (1-16:0, 2-18:1), vacuolar membrane (r_2832), EC 2.7.1.67
   ATP + 1-phosphatidyl-1D-myo-inositol (1-16:0, 2-18:1) → H+ + ADP + 1-phosphatidyl-1D-myo-inositol 4-phosphate (1-16:0, 2-18:1)  (vacuolar membrane)
   Genes: LSB6 [A0A0A8LCX4_9SACH]

8. phosphatidylinositol 4-kinase (1-16:1, 2-18:1), vacuolar membrane (r_2833), EC 2.7.1.67
   ATP + 1-phosphatidyl-1D-myo-inositol (1-16:1, 2-18:1) → H+ + ADP + 1-phosphatidyl-1D-myo-inositol 4-phosphate (1-16:1, 2-18:1)  (vacuolar membrane)
   Genes: LSB6 [A0A0A8LCX4_9SACH]

9. phosphatidylinositol 4-kinase (1-18:0, 2-18:1), vacuolar membrane (r_2834), EC 2.7.1.67
   ATP + 1-phosphatidyl-1D-myo-inositol (1-18:0, 2-18:1) → H+ + ADP + 1-phosphatidyl-1D-myo-inositol 4-phosphate (1-18:0, 2-18:1)  (vacuolar membrane)
   Genes: LSB6 [A0A0A8LCX4_9SACH]

10. phosphatidylinositol 4-kinase (1-18:1, 2-18:1), vacuolar membrane (r_2835), EC 2.7.1.67
   ATP + 1-phosphatidyl-1D-myo-inositol (1-18:1, 2-18:1) → H+ + ADP + 1-phosphatidyl-1D-myo-inositol 4-phosphate (1-18:1, 2-18:1)  (vacuolar membrane)
   Genes: LSB6 [A0A0A8LCX4_9SACH]

11. phosphatidylinositol 4-kinase (1-16:0, 2-16:1), nucleus (r_2844), EC 2.7.1.67
   ATP + 1-phosphatidyl-1D-myo-inositol (1-16:0, 2-16:1) → ADP + H+ + 1-phosphatidyl-1D-myo-inositol 4-phosphate (1-16:0, 2-16:1)  (nucleus)
   Genes: PIK1 [A0A0A8L181_9SACH]

12. PI 4-P 5-kinase (1-16:0, 2-16:1), nucleus (r_2860), EC 2.7.1.68
   ATP + 1-phosphatidyl-1D-myo-inositol 4-phosphate (1-16:0, 2-16:1) → ADP + H+ + 1-phosphatidyl-1D-myo-inositol 4,5-bisphosphate (1-16:0, 2-16:1)  (nucleus)
   Genes: MSS4 [A0A0A8L5N0_9SACH]

13. PI 4,5-P2 phospholipase C (1-16:0, 2-16:1), nucleus (No1) (r_3090No1)
   H2O [nucleus] + 1-phosphatidyl-1D-myo-inositol 4,5-bisphosphate (1-16:0, 2-16:1) [nucleus] + 3.2023e-07 prot_A0A0A8L594 [cytoplasm] → 1D-myo-inositol 1,4,5-trisphosphate [nucleus] + H+ [nucleus] + diglyceride (1-16:0, 2-16:1) [nucleus]
   Genes: PLC1 [A0A0A8L594_9SACH]

14. inositol-1,4,5-triphosphate 6-kinase, nucleus (No1) (r_0574No1)
   1D-myo-inositol 1,4,5-trisphosphate [nucleus] + ATP [nucleus] + H+ [nucleus] + 7.8468e-07 prot_A0A0A8L701 [cytoplasm] → 1D-myo-inositol 1,4,5,6-tetrakisphosphate [nucleus] + ADP [nucleus]
   Genes: ARG82 [A0A0A8L701_9SACH]

15. inositol-1,4,5,6- tetrakisphosphate 3-kinase, nucleus (No1) (r_0573No1)
   1D-myo-inositol 1,4,5,6-tetrakisphosphate [nucleus] + ATP [nucleus] + H+ [nucleus] + 7.8468e-07 prot_A0A0A8L701 [cytoplasm] → ADP [nucleus] + myo-inositol 1,3,4,5,6-pentakisphosphate [nucleus]
   Genes: ARG82 [A0A0A8L701_9SACH]

16. inositol-1,3,4,5,6-pentakisphosphate 2-kinase (r_0571), EC 2.7.1.158
   ATP + H+ + myo-inositol 1,3,4,5,6-pentakisphosphate → ADP + myo-inositol hexakisphosphate  (nucleus)
   Genes: IPK1 [A0A0A8L311_9SACH]

17. inositol-1,4,5-trisphosphate 3-kinase, nucleus (No1) (r_0575No1)
   1D-myo-inositol 1,4,5-trisphosphate [nucleus] + ATP [nucleus] + H+ [nucleus] + 7.8468e-07 prot_A0A0A8L701 [cytoplasm] → 1D-myo-inositol 1,3,4,5-tetrakisphosphate [nucleus] + ADP [nucleus]
   Genes: ARG82 [A0A0A8L701_9SACH]

18. inositol-1,3,4,5-triphosphate 6-kinase, nucleus (No1) (r_0572No1)
   1D-myo-inositol 1,3,4,5-tetrakisphosphate [nucleus] + ATP [nucleus] + H+ [nucleus] + 7.8468e-07 prot_A0A0A8L701 [cytoplasm] → ADP [nucleus] + myo-inositol 1,3,4,5,6-pentakisphosphate [nucleus]
   Genes: ARG82 [A0A0A8L701_9SACH]

19. phosphatidylinositol 4-kinase (1-16:1, 2-16:1), nucleus (r_2845), EC 2.7.1.67
   ATP + 1-phosphatidyl-1D-myo-inositol (1-16:1, 2-16:1) → ADP + H+ + 1-phosphatidyl-1D-myo-inositol 4-phosphate (1-16:1, 2-16:1)  (nucleus)
   Genes: PIK1 [A0A0A8L181_9SACH]

20. PI 4-P 5-kinase (1-16:1, 2-16:1), nucleus (r_2861), EC 2.7.1.68
   ATP + 1-phosphatidyl-1D-myo-inositol 4-phosphate (1-16:1, 2-16:1) → ADP + H+ + 1-phosphatidyl-1D-myo-inositol 4,5-bisphosphate (1-16:1, 2-16:1)  (nucleus)
   Genes: MSS4 [A0A0A8L5N0_9SACH]

21. PI 4,5-P2 phospholipase C (1-16:1, 2-16:1), nucleus (No1) (r_3091No1)
   H2O [nucleus] + 1-phosphatidyl-1D-myo-inositol 4,5-bisphosphate (1-16:1, 2-16:1) [nucleus] + 3.2023e-07 prot_A0A0A8L594 [cytoplasm] → 1D-myo-inositol 1,4,5-trisphosphate [nucleus] + H+ [nucleus] + diglyceride (1-16:1, 2-16:1) [nucleus]
   Genes: PLC1 [A0A0A8L594_9SACH]

22. phosphatidylinositol 4-kinase (1-18:0, 2-16:1), nucleus (r_2846), EC 2.7.1.67
   ATP + 1-phosphatidyl-1D-myo-inositol (1-18:0, 2-16:1) → ADP + H+ + 1-phosphatidyl-1D-myo-inositol 4-phosphate (1-18:0, 2-16:1)  (nucleus)
   Genes: PIK1 [A0A0A8L181_9SACH]

23. PI 4-P 5-kinase (1-18:0, 2-16:1), nucleus (r_2862), EC 2.7.1.68
   ATP + 1-phosphatidyl-1D-myo-inositol 4-phosphate (1-18:0, 2-16:1) → ADP + H+ + 1-phosphatidyl-1D-myo-inositol 4,5-bisphosphate (1-18:0, 2-16:1)  (nucleus)
   Genes: MSS4 [A0A0A8L5N0_9SACH]

24. PI 4,5-P2 phospholipase C (1-18:0, 2-16:1), nucleus (No1) (r_3092No1)
   H2O [nucleus] + 1-phosphatidyl-1D-myo-inositol 4,5-bisphosphate (1-18:0, 2-16:1) [nucleus] + 3.2023e-07 prot_A0A0A8L594 [cytoplasm] → 1D-myo-inositol 1,4,5-trisphosphate [nucleus] + H+ [nucleus] + diglyceride (1-18:0, 2-16:1) [nucleus]
   Genes: PLC1 [A0A0A8L594_9SACH]

25. phosphatidylinositol 4-kinase (1-18:1, 2-16:1), nucleus (r_2847), EC 2.7.1.67
   ATP + 1-phosphatidyl-1D-myo-inositol (1-18:1, 2-16:1) → ADP + H+ + 1-phosphatidyl-1D-myo-inositol 4-phosphate (1-18:1, 2-16:1)  (nucleus)
   Genes: PIK1 [A0A0A8L181_9SACH]

26. PI 4-P 5-kinase (1-18:1, 2-16:1), nucleus (r_2863), EC 2.7.1.68
   ATP + 1-phosphatidyl-1D-myo-inositol 4-phosphate (1-18:1, 2-16:1) → ADP + H+ + 1-phosphatidyl-1D-myo-inositol 4,5-bisphosphate (1-18:1, 2-16:1)  (nucleus)
   Genes: MSS4 [A0A0A8L5N0_9SACH]

27. PI 4,5-P2 phospholipase C (1-18:1, 2-16:1), nucleus (No1) (r_3093No1)
   H2O [nucleus] + 1-phosphatidyl-1D-myo-inositol 4,5-bisphosphate (1-18:1, 2-16:1) [nucleus] + 3.2023e-07 prot_A0A0A8L594 [cytoplasm] → 1D-myo-inositol 1,4,5-trisphosphate [nucleus] + H+ [nucleus] + diglyceride (1-18:1, 2-16:1) [nucleus]
   Genes: PLC1 [A0A0A8L594_9SACH]

28. phosphatidylinositol 4-kinase (1-16:0, 2-18:1), nucleus (r_2848), EC 2.7.1.67
   ATP + 1-phosphatidyl-1D-myo-inositol (1-16:0, 2-18:1) → ADP + H+ + 1-phosphatidyl-1D-myo-inositol 4-phosphate (1-16:0, 2-18:1)  (nucleus)
   Genes: PIK1 [A0A0A8L181_9SACH]

29. PI 4-P 5-kinase (1-16:0, 2-18:1), nucleus (r_2864), EC 2.7.1.68
   ATP + 1-phosphatidyl-1D-myo-inositol 4-phosphate (1-16:0, 2-18:1) → ADP + H+ + 1-phosphatidyl-1D-myo-inositol 4,5-bisphosphate (1-16:0, 2-18:1)  (nucleus)
   Genes: MSS4 [A0A0A8L5N0_9SACH]

30. PI 4,5-P2 phospholipase C (1-16:0, 2-18:1), nucleus (No1) (r_3094No1)
   H2O [nucleus] + 1-phosphatidyl-1D-myo-inositol 4,5-bisphosphate (1-16:0, 2-18:1) [nucleus] + 3.2023e-07 prot_A0A0A8L594 [cytoplasm] → 1D-myo-inositol 1,4,5-trisphosphate [nucleus] + H+ [nucleus] + diglyceride (1-16:0, 2-18:1) [nucleus]
   Genes: PLC1 [A0A0A8L594_9SACH]

31. phosphatidylinositol 4-kinase (1-16:1, 2-18:1), nucleus (r_2849), EC 2.7.1.67
   ATP + 1-phosphatidyl-1D-myo-inositol (1-16:1, 2-18:1) → ADP + H+ + 1-phosphatidyl-1D-myo-inositol 4-phosphate (1-16:1, 2-18:1)  (nucleus)
   Genes: PIK1 [A0A0A8L181_9SACH]

32. PI 4-P 5-kinase (1-16:1, 2-18:1), nucleus (r_2865), EC 2.7.1.68
   ATP + 1-phosphatidyl-1D-myo-inositol 4-phosphate (1-16:1, 2-18:1) → ADP + H+ + 1-phosphatidyl-1D-myo-inositol 4,5-bisphosphate (1-16:1, 2-18:1)  (nucleus)
   Genes: MSS4 [A0A0A8L5N0_9SACH]

33. PI 4,5-P2 phospholipase C (1-16:1, 2-18:1), nucleus (No1) (r_3095No1)
   H2O [nucleus] + 1-phosphatidyl-1D-myo-inositol 4,5-bisphosphate (1-16:1, 2-18:1) [nucleus] + 3.2023e-07 prot_A0A0A8L594 [cytoplasm] → 1D-myo-inositol 1,4,5-trisphosphate [nucleus] + H+ [nucleus] + diglyceride (1-16:1, 2-18:1) [nucleus]
   Genes: PLC1 [A0A0A8L594_9SACH]

34. phosphatidylinositol 4-kinase (1-18:0, 2-18:1), nucleus (r_2850), EC 2.7.1.67
   ATP + 1-phosphatidyl-1D-myo-inositol (1-18:0, 2-18:1) → ADP + H+ + 1-phosphatidyl-1D-myo-inositol 4-phosphate (1-18:0, 2-18:1)  (nucleus)
   Genes: PIK1 [A0A0A8L181_9SACH]

35. PI 4-P 5-kinase (1-18:0, 2-18:1), nucleus (r_2866), EC 2.7.1.68
   ATP + 1-phosphatidyl-1D-myo-inositol 4-phosphate (1-18:0, 2-18:1) → ADP + H+ + 1-phosphatidyl-1D-myo-inositol 4,5-bisphosphate (1-18:0, 2-18:1)  (nucleus)
   Genes: MSS4 [A0A0A8L5N0_9SACH]

36. PI 4,5-P2 phospholipase C (1-18:0, 2-18:1), nucleus (No1) (r_3096No1)
   H2O [nucleus] + 1-phosphatidyl-1D-myo-inositol 4,5-bisphosphate (1-18:0, 2-18:1) [nucleus] + 3.2023e-07 prot_A0A0A8L594 [cytoplasm] → 1D-myo-inositol 1,4,5-trisphosphate [nucleus] + H+ [nucleus] + diglyceride (1-18:0, 2-18:1) [nucleus]
   Genes: PLC1 [A0A0A8L594_9SACH]

37. phosphatidylinositol 4-kinase (1-18:1, 2-18:1), nucleus (r_2851), EC 2.7.1.67
   ATP + 1-phosphatidyl-1D-myo-inositol (1-18:1, 2-18:1) → ADP + H+ + 1-phosphatidyl-1D-myo-inositol 4-phosphate (1-18:1, 2-18:1)  (nucleus)
   Genes: PIK1 [A0A0A8L181_9SACH]

38. PI 4-P 5-kinase (1-18:1, 2-18:1), nucleus (r_2867), EC 2.7.1.68
   ATP + 1-phosphatidyl-1D-myo-inositol 4-phosphate (1-18:1, 2-18:1) → ADP + H+ + 1-phosphatidyl-1D-myo-inositol 4,5-bisphosphate (1-18:1, 2-18:1)  (nucleus)
   Genes: MSS4 [A0A0A8L5N0_9SACH]

39. PI 4,5-P2 phospholipase C (1-18:1, 2-18:1), nucleus (No1) (r_3097No1)
   H2O [nucleus] + 1-phosphatidyl-1D-myo-inositol 4,5-bisphosphate (1-18:1, 2-18:1) [nucleus] + 3.2023e-07 prot_A0A0A8L594 [cytoplasm] → 1D-myo-inositol 1,4,5-trisphosphate [nucleus] + H+ [nucleus] + diglyceride (1-18:1, 2-18:1) [nucleus]
   Genes: PLC1 [A0A0A8L594_9SACH]

40. PI 3-P 5-kinase (1-16:0, 2-16:1), vacuolar membrane (r_2876), EC 2.7.1.150
   ATP + 1-phosphatidyl-1D-myo-inositol 3-phosphate (1-16:0, 2-16:1) → H+ + ADP + 1-phosphatidyl-1D-myo-inositol 3,5-bisphosphate (1-16:0, 2-16:1)  (vacuolar membrane)
   Genes: FAB1 [A0A0A8L422_9SACH]

41. PI 3-P 5-kinase (1-16:1, 2-16:1), vacuolar membrane (r_2877), EC 2.7.1.150
   ATP + 1-phosphatidyl-1D-myo-inositol 3-phosphate (1-16:1, 2-16:1) → H+ + ADP + 1-phosphatidyl-1D-myo-inositol 3,5-bisphosphate (1-16:1, 2-16:1)  (vacuolar membrane)
   Genes: FAB1 [A0A0A8L422_9SACH]

42. PI 3-P 5-kinase (1-18:0, 2-16:1), vacuolar membrane (r_2878), EC 2.7.1.150
   ATP + 1-phosphatidyl-1D-myo-inositol 3-phosphate (1-18:0, 2-16:1) → H+ + ADP + 1-phosphatidyl-1D-myo-inositol 3,5-bisphosphate (1-18:0, 2-16:1)  (vacuolar membrane)
   Genes: FAB1 [A0A0A8L422_9SACH]

43. PI 3-P 5-kinase (1-18:1, 2-16:1), vacuolar membrane (r_2879), EC 2.7.1.150
   ATP + 1-phosphatidyl-1D-myo-inositol 3-phosphate (1-18:1, 2-16:1) → H+ + ADP + 1-phosphatidyl-1D-myo-inositol 3,5-bisphosphate (1-18:1, 2-16:1)  (vacuolar membrane)
   Genes: FAB1 [A0A0A8L422_9SACH]

44. PI 3-P 5-kinase (1-16:0, 2-18:1), vacuolar membrane (r_2880), EC 2.7.1.150
   ATP + 1-phosphatidyl-1D-myo-inositol 3-phosphate (1-16:0, 2-18:1) → H+ + ADP + 1-phosphatidyl-1D-myo-inositol 3,5-bisphosphate (1-16:0, 2-18:1)  (vacuolar membrane)
   Genes: FAB1 [A0A0A8L422_9SACH]

45. PI 3-P 5-kinase (1-16:1, 2-18:1), vacuolar membrane (r_2881), EC 2.7.1.150
   ATP + 1-phosphatidyl-1D-myo-inositol 3-phosphate (1-16:1, 2-18:1) → H+ + ADP + 1-phosphatidyl-1D-myo-inositol 3,5-bisphosphate (1-16:1, 2-18:1)  (vacuolar membrane)
   Genes: FAB1 [A0A0A8L422_9SACH]

46. PI 3-P 5-kinase (1-18:0, 2-18:1), vacuolar membrane (r_2882), EC 2.7.1.150
   ATP + 1-phosphatidyl-1D-myo-inositol 3-phosphate (1-18:0, 2-18:1) → H+ + ADP + 1-phosphatidyl-1D-myo-inositol 3,5-bisphosphate (1-18:0, 2-18:1)  (vacuolar membrane)
   Genes: FAB1 [A0A0A8L422_9SACH]

47. PI 3-P 5-kinase (1-18:1, 2-18:1), vacuolar membrane (r_2883), EC 2.7.1.150
   ATP + 1-phosphatidyl-1D-myo-inositol 3-phosphate (1-18:1, 2-18:1) → H+ + ADP + 1-phosphatidyl-1D-myo-inositol 3,5-bisphosphate (1-18:1, 2-18:1)  (vacuolar membrane)
   Genes: FAB1 [A0A0A8L422_9SACH]

48. PI 3-P phosphatase (1-16:0, 2-16:1), ER membrane (r_3128), EC 3.1.3.-
   H2O + 1-phosphatidyl-1D-myo-inositol 3-phosphate (1-16:0, 2-16:1) → phosphate + 1-phosphatidyl-1D-myo-inositol (1-16:0, 2-16:1)  (endoplasmic reticulum membrane)
   Genes: SAC1 [A0A0A8LAP6_9SACH]

49. PI 3-P phosphatase (1-16:1, 2-16:1), ER membrane (r_3129), EC 3.1.3.-
   H2O + 1-phosphatidyl-1D-myo-inositol 3-phosphate (1-16:1, 2-16:1) → phosphate + 1-phosphatidyl-1D-myo-inositol (1-16:1, 2-16:1)  (endoplasmic reticulum membrane)
   Genes: SAC1 [A0A0A8LAP6_9SACH]

50. PI 3-P phosphatase (1-18:0, 2-16:1), ER membrane (r_3130), EC 3.1.3.-
   H2O + 1-phosphatidyl-1D-myo-inositol 3-phosphate (1-18:0, 2-16:1) → phosphate + 1-phosphatidyl-1D-myo-inositol (1-18:0, 2-16:1)  (endoplasmic reticulum membrane)
   Genes: SAC1 [A0A0A8LAP6_9SACH]

51. PI 3-P phosphatase (1-18:1, 2-16:1), ER membrane (r_3131), EC 3.1.3.-
   H2O + 1-phosphatidyl-1D-myo-inositol 3-phosphate (1-18:1, 2-16:1) → phosphate + 1-phosphatidyl-1D-myo-inositol (1-18:1, 2-16:1)  (endoplasmic reticulum membrane)
   Genes: SAC1 [A0A0A8LAP6_9SACH]

52. PI 3-P phosphatase (1-16:0, 2-18:1), ER membrane (r_3132), EC 3.1.3.-
   H2O + 1-phosphatidyl-1D-myo-inositol 3-phosphate (1-16:0, 2-18:1) → phosphate + 1-phosphatidyl-1D-myo-inositol (1-16:0, 2-18:1)  (endoplasmic reticulum membrane)
   Genes: SAC1 [A0A0A8LAP6_9SACH]

53. PI 3-P phosphatase (1-16:1, 2-18:1), ER membrane (r_3133), EC 3.1.3.-
   H2O + 1-phosphatidyl-1D-myo-inositol 3-phosphate (1-16:1, 2-18:1) → phosphate + 1-phosphatidyl-1D-myo-inositol (1-16:1, 2-18:1)  (endoplasmic reticulum membrane)
   Genes: SAC1 [A0A0A8LAP6_9SACH]

54. PI 3-P phosphatase (1-18:0, 2-18:1), ER membrane (r_3134), EC 3.1.3.-
   H2O + 1-phosphatidyl-1D-myo-inositol 3-phosphate (1-18:0, 2-18:1) → phosphate + 1-phosphatidyl-1D-myo-inositol (1-18:0, 2-18:1)  (endoplasmic reticulum membrane)
   Genes: SAC1 [A0A0A8LAP6_9SACH]

55. PI 3-P phosphatase (1-18:1, 2-18:1), ER membrane (r_3135), EC 3.1.3.-
   H2O + 1-phosphatidyl-1D-myo-inositol 3-phosphate (1-18:1, 2-18:1) → phosphate + 1-phosphatidyl-1D-myo-inositol (1-18:1, 2-18:1)  (endoplasmic reticulum membrane)
   Genes: SAC1 [A0A0A8LAP6_9SACH]

56. PI 3-P phosphatase (1-16:0, 2-16:1), Golgi membrane (r_3136), EC 3.1.3.-
   H2O + 1-phosphatidyl-1D-myo-inositol 3-phosphate (1-16:0, 2-16:1) → phosphate + 1-phosphatidyl-1D-myo-inositol (1-16:0, 2-16:1)  (Golgi membrane)
   Genes: SAC1 [A0A0A8LAP6_9SACH]

57. phosphatidylinositol 4-kinase (1-16:0, 2-16:1), Golgi membrane (r_2836), EC 2.7.1.67
   1-phosphatidyl-1D-myo-inositol (1-16:0, 2-16:1) + ATP → H+ + ADP + 1-phosphatidyl-1D-myo-inositol 4-phosphate (1-16:0, 2-16:1)  (Golgi membrane)
   Genes: FRQ1 [A0A0A8L5R6_9SACH] and PIK1 [A0A0A8L181_9SACH]

58. PI 4-P phosphatase (1-16:0, 2-16:1), Golgi membrane (r_3168), EC 3.1.3.-
   H2O + 1-phosphatidyl-1D-myo-inositol 4-phosphate (1-16:0, 2-16:1) → phosphate + 1-phosphatidyl-1D-myo-inositol (1-16:0, 2-16:1)  (Golgi membrane)
   Genes: SAC1 [A0A0A8LAP6_9SACH]

59. PI 3-P phosphatase (1-16:1, 2-16:1), Golgi membrane (r_3137), EC 3.1.3.-
   H2O + 1-phosphatidyl-1D-myo-inositol 3-phosphate (1-16:1, 2-16:1) → phosphate + 1-phosphatidyl-1D-myo-inositol (1-16:1, 2-16:1)  (Golgi membrane)
   Genes: SAC1 [A0A0A8LAP6_9SACH]

60. phosphatidylinositol 4-kinase (1-16:1, 2-16:1), Golgi membrane (r_2837), EC 2.7.1.67
   ATP + 1-phosphatidyl-1D-myo-inositol (1-16:1, 2-16:1) → H+ + ADP + 1-phosphatidyl-1D-myo-inositol 4-phosphate (1-16:1, 2-16:1)  (Golgi membrane)
   Genes: FRQ1 [A0A0A8L5R6_9SACH] and PIK1 [A0A0A8L181_9SACH]

61. PI 4-P phosphatase (1-16:1, 2-16:1), Golgi membrane (r_3169), EC 3.1.3.-
   H2O + 1-phosphatidyl-1D-myo-inositol 4-phosphate (1-16:1, 2-16:1) → phosphate + 1-phosphatidyl-1D-myo-inositol (1-16:1, 2-16:1)  (Golgi membrane)
   Genes: SAC1 [A0A0A8LAP6_9SACH]

62. PI 3-P phosphatase (1-18:0, 2-16:1), Golgi membrane (r_3138), EC 3.1.3.-
   H2O + 1-phosphatidyl-1D-myo-inositol 3-phosphate (1-18:0, 2-16:1) → phosphate + 1-phosphatidyl-1D-myo-inositol (1-18:0, 2-16:1)  (Golgi membrane)
   Genes: SAC1 [A0A0A8LAP6_9SACH]

63. phosphatidylinositol 4-kinase (1-18:0, 2-16:1), Golgi membrane (r_2838), EC 2.7.1.67
   ATP + 1-phosphatidyl-1D-myo-inositol (1-18:0, 2-16:1) → H+ + ADP + 1-phosphatidyl-1D-myo-inositol 4-phosphate (1-18:0, 2-16:1)  (Golgi membrane)
   Genes: FRQ1 [A0A0A8L5R6_9SACH] and PIK1 [A0A0A8L181_9SACH]

64. PI 4-P phosphatase (1-18:0, 2-16:1), Golgi membrane (r_3170), EC 3.1.3.-
   H2O + 1-phosphatidyl-1D-myo-inositol 4-phosphate (1-18:0, 2-16:1) → phosphate + 1-phosphatidyl-1D-myo-inositol (1-18:0, 2-16:1)  (Golgi membrane)
   Genes: SAC1 [A0A0A8LAP6_9SACH]

65. PI 3-P phosphatase (1-18:1, 2-16:1), Golgi membrane (r_3139), EC 3.1.3.-
   H2O + 1-phosphatidyl-1D-myo-inositol 3-phosphate (1-18:1, 2-16:1) → phosphate + 1-phosphatidyl-1D-myo-inositol (1-18:1, 2-16:1)  (Golgi membrane)
   Genes: SAC1 [A0A0A8LAP6_9SACH]

66. phosphatidylinositol 4-kinase (1-18:1, 2-16:1), Golgi membrane (r_2839), EC 2.7.1.67
   ATP + 1-phosphatidyl-1D-myo-inositol (1-18:1, 2-16:1) → H+ + ADP + 1-phosphatidyl-1D-myo-inositol 4-phosphate (1-18:1, 2-16:1)  (Golgi membrane)
   Genes: FRQ1 [A0A0A8L5R6_9SACH] and PIK1 [A0A0A8L181_9SACH]

67. PI 4-P phosphatase (1-18:1, 2-16:1), Golgi membrane (r_3171), EC 3.1.3.-
   H2O + 1-phosphatidyl-1D-myo-inositol 4-phosphate (1-18:1, 2-16:1) → phosphate + 1-phosphatidyl-1D-myo-inositol (1-18:1, 2-16:1)  (Golgi membrane)
   Genes: SAC1 [A0A0A8LAP6_9SACH]

68. PI 3-P phosphatase (1-16:0, 2-18:1), Golgi membrane (r_3140), EC 3.1.3.-
   H2O + 1-phosphatidyl-1D-myo-inositol 3-phosphate (1-16:0, 2-18:1) → phosphate + 1-phosphatidyl-1D-myo-inositol (1-16:0, 2-18:1)  (Golgi membrane)
   Genes: SAC1 [A0A0A8LAP6_9SACH]

69. phosphatidylinositol 4-kinase (1-16:0, 2-18:1), Golgi membrane (r_2840), EC 2.7.1.67
   ATP + 1-phosphatidyl-1D-myo-inositol (1-16:0, 2-18:1) → H+ + ADP + 1-phosphatidyl-1D-myo-inositol 4-phosphate (1-16:0, 2-18:1)  (Golgi membrane)
   Genes: FRQ1 [A0A0A8L5R6_9SACH] and PIK1 [A0A0A8L181_9SACH]

70. PI 4-P phosphatase (1-16:0, 2-18:1), Golgi membrane (r_3172), EC 3.1.3.-
   H2O + 1-phosphatidyl-1D-myo-inositol 4-phosphate (1-16:0, 2-18:1) → phosphate + 1-phosphatidyl-1D-myo-inositol (1-16:0, 2-18:1)  (Golgi membrane)
   Genes: SAC1 [A0A0A8LAP6_9SACH]

71. PI 3-P phosphatase (1-16:1, 2-18:1), Golgi membrane (r_3141), EC 3.1.3.-
   H2O + 1-phosphatidyl-1D-myo-inositol 3-phosphate (1-16:1, 2-18:1) → phosphate + 1-phosphatidyl-1D-myo-inositol (1-16:1, 2-18:1)  (Golgi membrane)
   Genes: SAC1 [A0A0A8LAP6_9SACH]

72. phosphatidylinositol 4-kinase (1-16:1, 2-18:1), Golgi membrane (r_2841), EC 2.7.1.67
   ATP + 1-phosphatidyl-1D-myo-inositol (1-16:1, 2-18:1) → H+ + ADP + 1-phosphatidyl-1D-myo-inositol 4-phosphate (1-16:1, 2-18:1)  (Golgi membrane)
   Genes: FRQ1 [A0A0A8L5R6_9SACH] and PIK1 [A0A0A8L181_9SACH]

73. PI 4-P phosphatase (1-16:1, 2-18:1), Golgi membrane (r_3173), EC 3.1.3.-
   H2O + 1-phosphatidyl-1D-myo-inositol 4-phosphate (1-16:1, 2-18:1) → phosphate + 1-phosphatidyl-1D-myo-inositol (1-16:1, 2-18:1)  (Golgi membrane)
   Genes: SAC1 [A0A0A8LAP6_9SACH]

74. PI 3-P phosphatase (1-18:0, 2-18:1), Golgi membrane (r_3142), EC 3.1.3.-
   H2O + 1-phosphatidyl-1D-myo-inositol 3-phosphate (1-18:0, 2-18:1) → phosphate + 1-phosphatidyl-1D-myo-inositol (1-18:0, 2-18:1)  (Golgi membrane)
   Genes: SAC1 [A0A0A8LAP6_9SACH]

75. phosphatidylinositol 4-kinase (1-18:0, 2-18:1), Golgi membrane (r_2842), EC 2.7.1.67
   ATP + 1-phosphatidyl-1D-myo-inositol (1-18:0, 2-18:1) → H+ + ADP + 1-phosphatidyl-1D-myo-inositol 4-phosphate (1-18:0, 2-18:1)  (Golgi membrane)
   Genes: FRQ1 [A0A0A8L5R6_9SACH] and PIK1 [A0A0A8L181_9SACH]

76. PI 4-P phosphatase (1-18:0, 2-18:1), Golgi membrane (r_3174), EC 3.1.3.-
   H2O + 1-phosphatidyl-1D-myo-inositol 4-phosphate (1-18:0, 2-18:1) → phosphate + 1-phosphatidyl-1D-myo-inositol (1-18:0, 2-18:1)  (Golgi membrane)
   Genes: SAC1 [A0A0A8LAP6_9SACH]

77. PI 3-P phosphatase (1-18:1, 2-18:1), Golgi membrane (r_3143), EC 3.1.3.-
   H2O + 1-phosphatidyl-1D-myo-inositol 3-phosphate (1-18:1, 2-18:1) → phosphate + 1-phosphatidyl-1D-myo-inositol (1-18:1, 2-18:1)  (Golgi membrane)
   Genes: SAC1 [A0A0A8LAP6_9SACH]

78. phosphatidylinositol 4-kinase (1-18:1, 2-18:1), Golgi membrane (r_2843), EC 2.7.1.67
   ATP + 1-phosphatidyl-1D-myo-inositol (1-18:1, 2-18:1) → H+ + ADP + 1-phosphatidyl-1D-myo-inositol 4-phosphate (1-18:1, 2-18:1)  (Golgi membrane)
   Genes: FRQ1 [A0A0A8L5R6_9SACH] and PIK1 [A0A0A8L181_9SACH]

79. PI 4-P phosphatase (1-18:1, 2-18:1), Golgi membrane (r_3175), EC 3.1.3.-
   H2O + 1-phosphatidyl-1D-myo-inositol 4-phosphate (1-18:1, 2-18:1) → phosphate + 1-phosphatidyl-1D-myo-inositol (1-18:1, 2-18:1)  (Golgi membrane)
   Genes: SAC1 [A0A0A8LAP6_9SACH]

80. PI 4-P phosphatase (1-16:0, 2-16:1), ER membrane (r_3160), EC 3.1.3.-
   H2O + 1-phosphatidyl-1D-myo-inositol 4-phosphate (1-16:0, 2-16:1) → phosphate + 1-phosphatidyl-1D-myo-inositol (1-16:0, 2-16:1)  (endoplasmic reticulum membrane)
   Genes: SAC1 [A0A0A8LAP6_9SACH]

81. PI 4-P phosphatase (1-16:1, 2-16:1), ER membrane (r_3161), EC 3.1.3.-
   H2O + 1-phosphatidyl-1D-myo-inositol 4-phosphate (1-16:1, 2-16:1) → phosphate + 1-phosphatidyl-1D-myo-inositol (1-16:1, 2-16:1)  (endoplasmic reticulum membrane)
   Genes: SAC1 [A0A0A8LAP6_9SACH]

82. PI 4-P phosphatase (1-18:0, 2-16:1), ER membrane (r_3162), EC 3.1.3.-
   H2O + 1-phosphatidyl-1D-myo-inositol 4-phosphate (1-18:0, 2-16:1) → phosphate + 1-phosphatidyl-1D-myo-inositol (1-18:0, 2-16:1)  (endoplasmic reticulum membrane)
   Genes: SAC1 [A0A0A8LAP6_9SACH]

83. PI 4-P phosphatase (1-18:1, 2-16:1), ER membrane (r_3163), EC 3.1.3.-
   H2O + 1-phosphatidyl-1D-myo-inositol 4-phosphate (1-18:1, 2-16:1) → phosphate + 1-phosphatidyl-1D-myo-inositol (1-18:1, 2-16:1)  (endoplasmic reticulum membrane)
   Genes: SAC1 [A0A0A8LAP6_9SACH]

84. PI 4-P phosphatase (1-16:0, 2-18:1), ER membrane (r_3164), EC 3.1.3.-
   H2O + 1-phosphatidyl-1D-myo-inositol 4-phosphate (1-16:0, 2-18:1) → phosphate + 1-phosphatidyl-1D-myo-inositol (1-16:0, 2-18:1)  (endoplasmic reticulum membrane)
   Genes: SAC1 [A0A0A8LAP6_9SACH]

85. PI 4-P phosphatase (1-16:1, 2-18:1), ER membrane (r_3165), EC 3.1.3.-
   H2O + 1-phosphatidyl-1D-myo-inositol 4-phosphate (1-16:1, 2-18:1) → phosphate + 1-phosphatidyl-1D-myo-inositol (1-16:1, 2-18:1)  (endoplasmic reticulum membrane)
   Genes: SAC1 [A0A0A8LAP6_9SACH]

86. PI 4-P phosphatase (1-18:0, 2-18:1), ER membrane (r_3166), EC 3.1.3.-
   H2O + 1-phosphatidyl-1D-myo-inositol 4-phosphate (1-18:0, 2-18:1) → phosphate + 1-phosphatidyl-1D-myo-inositol (1-18:0, 2-18:1)  (endoplasmic reticulum membrane)
   Genes: SAC1 [A0A0A8LAP6_9SACH]

87. PI 4-P phosphatase (1-18:1, 2-18:1), ER membrane (r_3167), EC 3.1.3.-
   H2O + 1-phosphatidyl-1D-myo-inositol 4-phosphate (1-18:1, 2-18:1) → phosphate + 1-phosphatidyl-1D-myo-inositol (1-18:1, 2-18:1)  (endoplasmic reticulum membrane)
   Genes: SAC1 [A0A0A8LAP6_9SACH]

88. PI 3,5-P2 phosphatase (1-16:0, 2-16:1), cell envelope (r_3176), EC 3.1.3.-, 3.1.3.36
   H2O + 1-phosphatidyl-1D-myo-inositol 3,5-bisphosphate (1-16:0, 2-16:1) → 1-phosphatidyl-1D-myo-inositol 3-phosphate (1-16:0, 2-16:1) + phosphate  (cell envelope)
   Genes: INP52 [A0A0A8L6Y7_9SACH] or INP53 [YOR109W]

89. PI 3-P phosphatase (1-16:0, 2-16:1), cell envelope (r_3112), EC 3.1.3.-, 3.1.3.36
   H2O + 1-phosphatidyl-1D-myo-inositol 3-phosphate (1-16:0, 2-16:1) → 1-phosphatidyl-1D-myo-inositol (1-16:0, 2-16:1) + phosphate  (cell envelope)
   Genes: INP52 [A0A0A8L6Y7_9SACH] or INP53 [YOR109W]

90. phosphatidylinositol 4-kinase (1-16:0, 2-16:1), cell envelope (r_2820), EC 2.7.1.67
   ATP + 1-phosphatidyl-1D-myo-inositol (1-16:0, 2-16:1) → H+ + ADP + 1-phosphatidyl-1D-myo-inositol 4-phosphate (1-16:0, 2-16:1)  (cell envelope)
   Genes: LSB6 [A0A0A8LCX4_9SACH] or STT4 [A0A0A8L2S1_9SACH]

91. PI 4-P 5-kinase (1-16:0, 2-16:1), cell envelope (r_2868), EC 2.7.1.68
   ATP + 1-phosphatidyl-1D-myo-inositol 4-phosphate (1-16:0, 2-16:1) → H+ + ADP + 1-phosphatidyl-1D-myo-inositol 4,5-bisphosphate (1-16:0, 2-16:1)  (cell envelope)
   Genes: MSS4 [A0A0A8L5N0_9SACH]

92. PI 4,5-P2 phosphatase (1-16:0, 2-16:1), cell envelope (r_3192), EC 3.1.3.-, 3.1.3.36
   1-phosphatidyl-1D-myo-inositol 4,5-bisphosphate (1-16:0, 2-16:1) + H2O → 1-phosphatidyl-1D-myo-inositol 4-phosphate (1-16:0, 2-16:1) + phosphate  (cell envelope)
   Genes: INP51 [YIL002C] or INP52 [A0A0A8L6Y7_9SACH] or INP53 [YOR109W]

93. PI 4-P phosphatase (1-16:0, 2-16:1), cell envelope (r_3144), EC 3.1.3.-, 3.1.3.36
   1-phosphatidyl-1D-myo-inositol 4-phosphate (1-16:0, 2-16:1) + H2O → 1-phosphatidyl-1D-myo-inositol (1-16:0, 2-16:1) + phosphate  (cell envelope)
   Genes: INP52 [A0A0A8L6Y7_9SACH] or INP53 [YOR109W]

94. PI 3,5-P2 phosphatase (1-16:1, 2-16:1), cell envelope (r_3177), EC 3.1.3.-, 3.1.3.36
   H2O + 1-phosphatidyl-1D-myo-inositol 3,5-bisphosphate (1-16:1, 2-16:1) → phosphate + 1-phosphatidyl-1D-myo-inositol 3-phosphate (1-16:1, 2-16:1)  (cell envelope)
   Genes: INP52 [A0A0A8L6Y7_9SACH] or INP53 [YOR109W]

95. PI 3-P phosphatase (1-16:1, 2-16:1), cell envelope (r_3113), EC 3.1.3.-, 3.1.3.36
   H2O + 1-phosphatidyl-1D-myo-inositol 3-phosphate (1-16:1, 2-16:1) → 1-phosphatidyl-1D-myo-inositol (1-16:1, 2-16:1) + phosphate  (cell envelope)
   Genes: INP52 [A0A0A8L6Y7_9SACH] or INP53 [YOR109W]

96. phosphatidylinositol 4-kinase (1-16:1, 2-16:1), cell envelope (r_2821), EC 2.7.1.67
   ATP + 1-phosphatidyl-1D-myo-inositol (1-16:1, 2-16:1) → H+ + ADP + 1-phosphatidyl-1D-myo-inositol 4-phosphate (1-16:1, 2-16:1)  (cell envelope)
   Genes: LSB6 [A0A0A8LCX4_9SACH] or STT4 [A0A0A8L2S1_9SACH]

97. PI 4-P 5-kinase (1-16:1, 2-16:1), cell envelope (r_2869), EC 2.7.1.68
   ATP + 1-phosphatidyl-1D-myo-inositol 4-phosphate (1-16:1, 2-16:1) → H+ + ADP + 1-phosphatidyl-1D-myo-inositol 4,5-bisphosphate (1-16:1, 2-16:1)  (cell envelope)
   Genes: MSS4 [A0A0A8L5N0_9SACH]

98. PI 4,5-P2 phosphatase (1-16:1, 2-16:1), cell envelope (r_3193), EC 3.1.3.-, 3.1.3.36
   1-phosphatidyl-1D-myo-inositol 4,5-bisphosphate (1-16:1, 2-16:1) + H2O → 1-phosphatidyl-1D-myo-inositol 4-phosphate (1-16:1, 2-16:1) + phosphate  (cell envelope)
   Genes: INP51 [YIL002C] or INP52 [A0A0A8L6Y7_9SACH] or INP53 [YOR109W]